One subsystem of KBase model GCF_000144675.1, a genome-scale metabolic model of Corynebacterium pseudotuberculosis C231: 3 reactions and 3 genes.
The model file names no subsystems; reactions are grouped by the subsystem or pathway that their identifiers have in BiGG, VMH, KEGG or MetaCyc, so a group may be only a fragment of its pathway.

- NAD + Glycerol <-> NADH + H+ + Glycerone in the cytosol. glycerol:NAD+ 2-oxidoreductase (EC 1.1.1.6), encoded by CPC231_RS18845.
- ATP + Glycerol <-> ADP + H+ + Glycerol-3-phosphate in the cytosol. ATP:glycerol 3-phosphotransferase (EC 2.7.1.30), encoded by CPC231_RS10895.
- NAD + Glycerol <-> NADH + H+ + D-Glyceraldehyde in the cytosol. Glycerol:NAD+ oxidoreductase (EC 1.1.1.-, 1.1.1.1, 1.1.1.21), encoded by CPC231_RS19790.

Genes: CPC231_RS18845, CPC231_RS10895, CPC231_RS19790

Subsystem: Glycerolipid metabolism